One subsystem of Clostridium_thermocellum_ATCC_27405_SEED_model (yw595/SEED), a genome-scale metabolic model of Acetivibrio thermocellus ATCC 27405: 5 reactions and 7 genes.
The model file names no subsystems; reactions are grouped by the subsystem or pathway that their identifiers have in BiGG, VMH, KEGG or MetaCyc, so a group may be only a fragment of its pathway.

reaction | equation | compartment | EC | gene rule | PMID
Oxaloacetate carboxy-lyase | Oxaloacetate + H+ <-> CO2 + Pyruvate | cytosol | 4.1.1.3 | peg.2412 | -
ATP:pyruvate,orthophosphate phosphotransferase | ATP + Phosphate + Pyruvate + H+ <-> PPi + AMP + Phosphoenolpyruvate | cytosol | 2.7.9.1 | peg.2158 | -
Acetyl-CoA:formate C-acetyltransferase | Acetyl-CoA + Formate <-> CoA + Pyruvate | cytosol | 2.3.1.54 | peg.2408 and peg.2409 | -
(S)-Lactate:ferricytochrome-c 2-oxidoreductase | 2 Cytochrome c3+ + L-Lactate <-> Pyruvate + 2 H+ + 2 Cytochrome c2+ | cytosol | 1.1.2.3 | (peg.2105) or (peg.1277) | -
(S)-Malate:NADP+ oxidoreductase(oxaloacetate-decarboxylating) | NAD + L-Malate <-> NADH + CO2 + Pyruvate | cytosol | 1.1.1.39 | peg.2104 | -

Genes: peg.2412, peg.2158, peg.2408, peg.2409, peg.2105, peg.1277, peg.2104

Subsystem: Pyruvate metabolism